tRNA Charging (SMP0644200)

Organism: Pseudomonas monteilii NBRC 103158 = DSM 14164
Category: Metabolite Pathway / Metabolic
Propagated by homology from SMP0000820

Description:
This pathway is a compilation of Escherichia coli tRNA charging reactions involving amino acids transported into the cell. The aminoacyl-tRNA synthetase is an enzyme that attaches the appropriate amino acid onto its tRNA by catalyzing the esterification of a specific cognate amino acid or its precursor to one of all its compatible cognate tRNAs to form an aminoacyl-tRNA, which plays an important role in RNA translation. 20 different Aminoacyl-tRNA synthetases can make 20 different types of aa-tRNA for each amino acid according to the genetic code. This process is called "charging" or "loading" the tRNA with amino acid. Ribosome can transfer the amino acid from tRNA to a growing peptide after the tRNA is charged.